Glutamate metabolism in Homo sapiens
Subsystem of Empty model structure (CompBtBs/DenoisingFBA), a genome-scale metabolic model of Homo sapiens. It holds 8 reactions and 8 genes.
The model file names no subsystems; reactions are grouped by the subsystem or pathway that their identifiers have in BiGG, VMH, KEGG or MetaCyc, so a group may be only a fragment of its pathway.

- GSSGm + Hm + NADPHm -> 2 GSHm + NADPm in the mitochondrium. mGSRnadph (EC 1.8.1.7), encoded by GSR.
- AKGm + Hm + NADPHm + NH3m <-> glutamatem + H2Om + NADPm in the mitochondrium. GLUDnadph (EC 1.4.1.13, 1.4.1.3, 1.4.1.4), encoded by GLUD1 or GLUD2.
- glutamatem + H2Om + NADm -> AKGm + Hm + NADHm + NH3m in the mitochondrium. GLUDnadh (EC 1.4.1.2, 1.4.1.3, 1.4.1.4), encoded by GLUD1 or GLUD2.
- 2 ATPm + HCO3m + NH3m -> 2 ADPm + carbamoylphosphatem + 2 Hm + Pim in the mitochondrium. CPS1 (EC 6.3.4.16, 6.3.5.5), encoded by CPS1.
- glutaminem + H2Om -> glutamatem + NH3m in the mitochondrium. mGLS (EC 1.4.1.13, 1.4.7.1, 3.5.1.2), encoded by GLS or GLS2.
- glutaminec + H2Oc -> glutamatec + NH3c in the cytosol. cGLS (EC 1.4.1.13, 1.4.7.1, 3.5.1.2), encoded by GLS.
- ATPc + glutamatec + NH3c -> ADPc + glutaminec + Hc + Pic in the cytosol. GS (EC 6.3.1.2), encoded by GLUL or LGSN.
- glutamatec + Hc -> 4aminobutyratec + CO2c in the cytosol. Glutamate Decarboxylase (EC 4.1.1.15), no gene assigned.

Genes: GSR, GLS, GLUL, LGSN, GLS2, GLUD1, GLUD2, CPS1